Glycine, serine and threonine metabolism in Lactiplantibacillus plantarum
Subsystem of Lactobacillus plantarum strain CLP0611 (Tjmoutinho/Lactobacillus), a genome-scale metabolic model of Lactiplantibacillus plantarum. It holds 21 reactions and 28 genes.
The model file names no subsystems; reactions are grouped by the subsystem or pathway that their identifiers have in BiGG, VMH, KEGG or MetaCyc, so a group may be only a fragment of its pathway.

1. ATP:L-aspartate 4-phosphotransferase, EC 2.7.2.4
   ATP + L-Aspartate <-> ADP + 4-Phospho-L-aspartate  (cytosol)
   Genes: (1590_._386_._peg_._1970 or 1590_._386_._peg_._798) or 1590_._386_._peg_._448

2. L-Aspartate-4-semialdehyde:NADP+ oxidoreductase (phosphorylating), EC 1.2.1.11
   NADPH + H+ + 4-Phospho-L-aspartate -> NADP + Phosphate + L-Aspartate4-semialdehyde  (cytosol)
   Genes: 1590_._386_._peg_._2217 or 1590_._386_._peg_._2217

3. L-Homoserine:NAD+ oxidoreductase, EC 1.1.1.3
   NAD + L-Homoserine <-> NADH + H+ + L-Aspartate4-semialdehyde  (cytosol)
   Genes: (1590_._386_._peg_._2188 or 1590_._386_._peg_._486) or (1590_._386_._peg_._2188 or 1590_._386_._peg_._486)

4. L-Homoserine:NADP+ oxidoreductase, EC 1.1.1.3
   NADP + L-Homoserine <-> NADPH + H+ + L-Aspartate4-semialdehyde  (cytosol)
   Genes: (1590_._386_._peg_._2188 or 1590_._386_._peg_._486) or (1590_._386_._peg_._2188 or 1590_._386_._peg_._486)

5. ATP:(R)-glycerate 3-phosphotransferase, EC 2.7.1.31
   ATP + Glycerate <-> ADP + H+ + 3-Phosphoglycerate  (cytosol)
   Genes: 1590_._386_._peg_._2866

6. 3-Phospho-D-glycerate:NAD+ 2-oxidoreductase, EC 1.1.1.95
   NAD + 3-Phosphoglycerate <-> NADH + H+ + 3-Phosphonooxypyruvate  (cytosol)
   Genes: 1590_._386_._peg_._181 or 1590_._386_._peg_._2396

7. 3-Phosphoserine:2-oxoglutarate aminotransferase, EC 2.6.1.52
   2-Oxoglutarate + phosphoserine <-> L-Glutamate + 3-Phosphonooxypyruvate  (cytosol)
   Genes: 1590_._386_._peg_._182

8. D-Glycerate:NADP+ 2-oxidoreductase, EC 1.1.1.79, 1.1.1.81
   NADP + Glycerate <-> NADPH + H+ + Hydroxypyruvate  (cytosol)
   Genes: 1590_._386_._peg_._620 or 1590_._386_._peg_._620

9. D-Glycerate:NAD+ 2-oxidoreductase, EC 1.1.1.26, 1.1.1.29, 1.1.1.81
   NAD + Glycerate <-> NADH + H+ + Hydroxypyruvate  (cytosol)
   Genes: 1590_._386_._peg_._620 or 1590_._386_._peg_._620 or 1590_._386_._peg_._620

10. ATP:L-homoserine O-phosphotransferase, EC 2.7.1.39
   ATP + L-Homoserine <-> ADP + H+ + O-Phospho-L-homoserine  (cytosol)
   Genes: 1590_._386_._peg_._487

11. O-phospho-L-homoserine phosphate-lyase (adding water;L-threonine-forming), EC 4.2.3.1, 4.2.99.2
   H2O + O-Phospho-L-homoserine -> Phosphate + L-Threonine  (cytosol)
   Genes: 1590_._386_._peg_._2368

12. L-Arginine:glycine amidinotransferase, EC 2.1.4.1
   Glycine + L-Arginine <-> Ornithine + Glycocyamine  (cytosol)
   Genes: 1590_._386_._peg_._3085

13. rxn12191, EC 1.1.1.-, 1.1.1.1
   NADP + Choline <-> NADPH + H+ + Betaine aldehyde  (cytosol)
   Genes: 1590_._386_._peg_._1346 or 1590_._386_._peg_._2474 or 1590_._386_._peg_._2646 or 1590_._386_._peg_._300 or 1590_._386_._peg_._3133

14. choline dehydrogenase, EC 1.1.1.1
   NAD + Choline <-> NADH + H+ + Betaine aldehyde  (cytosol)
   Genes: 1590_._386_._peg_._1346 or 1590_._386_._peg_._2474 or 1590_._386_._peg_._2646 or 1590_._386_._peg_._300 or 1590_._386_._peg_._3133

15. L-cystathionine cysteine-lyase (deaminating; 2-oxobutanoate-forming), EC 4.4.1.1
   H2O + Cystathionine -> NH3 + L-Cysteine + 2-Oxobutyrate  (cytosol)
   Genes: 1590_._386_._peg_._230

16. L-serine hydro-lyase (adding hydrogen sulfide, L-cysteine-forming), EC 4.2.1.22
   L-Serine + H+ + H2S <-> H2O + L-Cysteine  (cytosol)
   Genes: 1590_._386_._peg_._231

17. D-serine ammonia-lyase, EC 4.3.1.18
   D-Serine -> NH3 + Pyruvate  (cytosol)
   Genes: 1590_._386_._peg_._2384

18. L-serine ammonia-lyase, EC 4.2.1.13, 4.3.1.17, 4.3.1.19
   L-Serine -> NH3 + Pyruvate  (cytosol)
   Genes: 1590_._386_._peg_._421 and 1590_._386_._peg_._422

19. 5,10-Methylenetetrahydrofolate:glycine hydroxymethyltransferase, EC 2.1.2.1
   H2O + Glycine + 5-10-Methylenetetrahydrofolate <-> L-Serine + Tetrahydrofolate  (cytosol)
   Genes: 1590_._386_._peg_._2035

20. L-serine hydro-lyase [adding 1-C-(indol-3-yl)glycerol 3-phosphate; L-tryptophan and glyceraldehyde-3-phosphate-forming], EC 4.2.1.20
   L-Serine + Indoleglycerol phosphate -> H2O + L-Tryptophan + Glyceraldehyde3-phosphate  (cytosol)
   Genes: 1590_._386_._peg_._1339 and 1590_._386_._peg_._1340

21. S-aminomethyldihydrolipoylprotein:(6S)-tetrahydrofolate aminomethyltransferase (ammonia-forming), EC 2.1.2.10
   Tetrahydrofolate + S-Aminomethyldihydrolipoylprotein -> NH3 + 5-10-Methylenetetrahydrofolate + Dihydrolipolprotein  (cytosol)
   Genes: 1590_._386_._peg_._2334

Genes: 1590_._386_._peg_._421, 1590_._386_._peg_._422, 1590_._386_._peg_._1970, 1590_._386_._peg_._798, 1590_._386_._peg_._448, 1590_._386_._peg_._2866, 1590_._386_._peg_._2035, 1590_._386_._peg_._2188, 1590_._386_._peg_._486, 1590_._386_._peg_._2217, 1590_._386_._peg_._620, 1590_._386_._peg_._487, 1590_._386_._peg_._3085, 1590_._386_._peg_._1346, 1590_._386_._peg_._2474, 1590_._386_._peg_._2646, 1590_._386_._peg_._300, 1590_._386_._peg_._3133, 1590_._386_._peg_._2368, 1590_._386_._peg_._231, 1590_._386_._peg_._181, 1590_._386_._peg_._2396, 1590_._386_._peg_._2334, 1590_._386_._peg_._230, 1590_._386_._peg_._2384, 1590_._386_._peg_._1339, 1590_._386_._peg_._1340, 1590_._386_._peg_._182